A KEGG organism pathway
Organism: Tahibacter amnicola (Prokaryotes > Bacteria > other Gammaproteobacteria > Tahibacter)
Derived from the reference map by orthology, which does not show that the pathway is active here.

Reaction sequence 1
1. alpha-D-Glucose => alpha-D-Glucose 6-phosphate. ATP + alpha-D-Glucose <=> ADP + alpha-D-Glucose 6-phosphate (R01786, EC 2.7.1.2). Catalysed by glucokinase: glk (N4264_00230), glk (N4264_04810).
2. alpha-D-Glucose 6-phosphate <=> D-Fructose 6-phosphate (R13199, EC 5.3.1.9). Catalysed by glucose-6-phosphate isomerase: pgi (N4264_19430).
3. D-Fructose 6-phosphate => D-Fructose 1,6-bisphosphate. ATP + D-Fructose 6-phosphate <=> ADP + D-Fructose 1,6-bisphosphate (R00756, EC 2.7.1.11). Catalysed by ATP-dependent phosphofructokinase / diphosphate-dependent phosphofructokinase: N4264_05130.
4. D-Fructose 1,6-bisphosphate <=> Glycerone phosphate + D-Glyceraldehyde 3-phosphate (R01068, EC 4.1.2.13). Catalysed by fructose-bisphosphate aldolase, class I: N4264_04335.
5. Glycerone phosphate <=> D-Glyceraldehyde 3-phosphate. D-Glyceraldehyde 3-phosphate <=> Glycerone phosphate (R01015, EC 5.3.1.1). Catalysed by triosephosphate isomerase (TIM): tpiA (N4264_08860).
6. D-Glyceraldehyde 3-phosphate <=> 3-Phospho-D-glyceroyl phosphate. D-Glyceraldehyde 3-phosphate + Orthophosphate + NAD+ <=> 3-Phospho-D-glyceroyl phosphate + NADH + H+ (R01061, EC 1.2.1.12). Catalysed by glyceraldehyde 3-phosphate dehydrogenase (phosphorylating): gap (N4264_04275).
7. 3-Phospho-D-glyceroyl phosphate <=> 3-Phospho-D-glycerate. ATP + 3-Phospho-D-glycerate <=> ADP + 3-Phospho-D-glyceroyl phosphate (R01512, EC 2.7.2.3). Catalysed by phosphoglycerate kinase: N4264_24210.
8. 3-Phospho-D-glycerate <=> 2-Phospho-D-glycerate. 2-Phospho-D-glycerate <=> 3-Phospho-D-glycerate (R01518, EC 5.4.2.12). Catalysed by 2,3-bisphosphoglycerate-independent phosphoglycerate mutase: gpmI (N4264_02950).
9. 2-Phospho-D-glycerate <=> Phosphoenolpyruvate. 2-Phospho-D-glycerate <=> Phosphoenolpyruvate + H2O (R00658, EC 4.2.1.11). Catalysed by enolase 1/2/3: eno (N4264_08760).
10. Phosphoenolpyruvate => Pyruvate. ATP + Pyruvate <=> ADP + Phosphoenolpyruvate (R00200, EC 2.7.1.40). Catalysed by pyruvate kinase: pyk (N4264_04315).

Reaction sequence 2
1. Acetyl-CoA + Oxaloacetate <=> Citrate. Citrate + CoA <=> Acetyl-CoA + H2O + Oxaloacetate (R00351, EC 2.3.3.1, 2.3.3.5). Catalysed by citrate synthase: N4264_13275, N4264_24655; 2-methylcitrate synthase: prpC (N4264_21775).
2. Citrate => Isocitrate. Citrate <=> cis-Aconitate + H2O (R01325, EC 4.2.1.3). Catalysed by aconitate hydratase A / 2-methylisocitrate dehydratase: acnA (N4264_10410). Then: Isocitrate <=> cis-Aconitate + H2O (R01900, EC 4.2.1.3). Catalysed by aconitate hydratase A / 2-methylisocitrate dehydratase: acnA. Alternatively: Citrate <=> Isocitrate (R01324, EC 4.2.1.3). Catalysed by aconitate hydratase A / 2-methylisocitrate dehydratase: acnA.
3. Isocitrate => 2-Oxoglutarate. Isocitrate + NADP+ <=> Oxalosuccinate + NADPH + H+ (R01899, EC 1.1.1.42). Catalysed by isocitrate dehydrogenase: icd (N4264_00305). Then: Oxalosuccinate <=> 2-Oxoglutarate + CO2 (R00268, EC 1.1.1.42). Catalysed by isocitrate dehydrogenase: icd. Alternatively: Isocitrate + NADP+ <=> 2-Oxoglutarate + CO2 + NADPH + H+ (R00267, EC 1.1.1.42). Catalysed by isocitrate dehydrogenase: icd. Alternatively: Isocitrate + NAD+ <=> 2-Oxoglutarate + CO2 + NADH + H+ (R00709, EC 1.1.1.41). Catalysed by isocitrate dehydrogenase (NAD+): N4264_19585.
4. 2-Oxoglutarate + Enzyme N6-(lipoyl)lysine => [Dihydrolipoyllysine-residue succinyltransferase] S-succinyldihydrolipoyllysine. 2-Oxoglutarate + Thiamin diphosphate <=> 3-Carboxy-1-hydroxypropyl-ThPP + CO2 (R00621, EC 1.2.4.2). Catalysed by 2-oxoglutarate dehydrogenase E1 component: N4264_12415. Then: 3-Carboxy-1-hydroxypropyl-ThPP + Enzyme N6-(lipoyl)lysine <=> [Dihydrolipoyllysine-residue succinyltransferase] S-succinyldihydrolipoyllysine + Thiamin diphosphate (R03316, EC 1.2.4.2). Catalysed by 2-oxoglutarate dehydrogenase E1 component: N4264_12415. Alternatively: 2-Oxoglutarate + Enzyme N6-(lipoyl)lysine <=> [Dihydrolipoyllysine-residue succinyltransferase] S-succinyldihydrolipoyllysine + CO2 (R01700, EC 1.2.4.2). Catalysed by 2-oxoglutarate dehydrogenase E1 component: N4264_12415.
5. [Dihydrolipoyllysine-residue succinyltransferase] S-succinyldihydrolipoyllysine => Succinyl-CoA + Enzyme N6-(dihydrolipoyl)lysine. Succinyl-CoA + Enzyme N6-(dihydrolipoyl)lysine <=> CoA + [Dihydrolipoyllysine-residue succinyltransferase] S-succinyldihydrolipoyllysine (R02570, EC 2.3.1.61). Catalysed by 2-oxoglutarate dehydrogenase E2 component (dihydrolipoamide succinyltransferase): odhB (N4264_12410).
6. Enzyme N6-(dihydrolipoyl)lysine => Enzyme N6-(lipoyl)lysine. Enzyme N6-(dihydrolipoyl)lysine + NAD+ <=> Enzyme N6-(lipoyl)lysine + NADH + H+ (R07618, EC 1.8.1.4). Catalysed by dihydrolipoyl dehydrogenase: lpdA (N4264_12405), lpdA (N4264_25100).
Alternative to steps 4-5: 2-Oxoglutarate <=> Succinyl-CoA. 2 Reduced ferredoxin + Succinyl-CoA + CO2 + 2 H+ <=> 2 Oxidized ferredoxin + 2-Oxoglutarate + CoA (R01197, EC 1.2.7.11, 1.2.7.3). Catalysed by 2-oxoglutarate/2-oxoacid ferredoxin oxidoreductase subunit alpha: N4264_09480; 2-oxoglutarate/2-oxoacid ferredoxin oxidoreductase subunit beta: N4264_09490.
7. Succinyl-CoA <=> Succinate. ATP + Succinate + CoA <=> ADP + Orthophosphate + Succinyl-CoA (R00405, EC 6.2.1.5). Catalysed by succinyl-CoA synthetase alpha subunit: sucD (N4264_23605); succinyl-CoA synthetase beta subunit: sucC (N4264_23610).
8. Succinate <=> Fumarate. Quinone + Succinate <=> Hydroquinone + Fumarate (R02164, EC 1.3.5.1). Catalysed by succinate dehydrogenase flavoprotein subunit: sdhA (N4264_18315); succinate dehydrogenase iron-sulfur subunit: N4264_18305; succinate dehydrogenase cytochrome b subunit: sdhC (N4264_18325); succinate dehydrogenase membrane anchor subunit: sdhD (N4264_18320).
9. Fumarate <=> (S)-Malate. (S)-Malate <=> Fumarate + H2O (R01082, EC 4.2.1.2). Catalysed by fumarate hydratase, class I: N4264_18425; fumarate hydratase, class II: N4264_12435.
10. (S)-Malate <=> Oxaloacetate. (S)-Malate + NAD+ <=> Oxaloacetate + NADH + H+ (R00342, EC 1.1.1.37). Catalysed by malate dehydrogenase: N4264_21790.

Reaction sequence 3
1. Oxaloacetate + Propanoyl-CoA <=> 2-Methylcitrate. 2-Methylcitrate + CoA <=> Propanoyl-CoA + Oxaloacetate + H2O (R00931, EC 2.3.3.5). Catalysed by 2-methylcitrate synthase: prpC.
2. 2-Methylcitrate => 2-Methyl-trans-aconitate. 2-Methylcitrate <=> 2-Methyl-trans-aconitate + H2O (R11263, EC 4.2.1.117). Catalysed by 2-methylcitrate dehydratase (2-methyl-trans-aconitate forming): acnD (N4264_13280).
3. 2-Methyl-trans-aconitate <=> (Z)-But-2-ene-1,2,3-tricarboxylate (R11264, EC 5.3.3.-). Catalysed by 2-methylaconitate isomerase: prpF (N4264_13285).
4. (Z)-But-2-ene-1,2,3-tricarboxylate <=> (2S,3R)-3-Hydroxybutane-1,2,3-tricarboxylate. (2S,3R)-3-Hydroxybutane-1,2,3-tricarboxylate <=> (Z)-But-2-ene-1,2,3-tricarboxylate + H2O (R04425, EC 4.2.1.99). Catalysed by aconitate hydratase A / 2-methylisocitrate dehydratase: acnA.
5. (2S,3R)-3-Hydroxybutane-1,2,3-tricarboxylate <=> Succinate. (2S,3R)-3-Hydroxybutane-1,2,3-tricarboxylate <=> Pyruvate + Succinate (R00409, EC 4.1.3.30). Catalysed by isocitrate/methylisocitrate lyase: aceA (N4264_02355); methylisocitrate lyase: prpB (N4264_21785).
6. Succinate <=> Fumarate. Reaction R02164 (sdhA, N4264_18305, sdhC, sdhD), as in step 8 of reaction sequence 2.
7. Fumarate <=> (S)-Malate. Reaction R01082 (N4264_18425, N4264_12435), as in step 9 of reaction sequence 2.
8. (S)-Malate <=> Oxaloacetate. Reaction R00342 (N4264_21790), as in step 10 of reaction sequence 2.

Reaction sequence 4
1. Acetyl-CoA + Oxaloacetate <=> Citrate. Reaction R00351 (N4264_13275, N4264_24655, prpC), as in step 1 of reaction sequence 2.
2. Citrate => cis-Aconitate. Reaction R01325 (acnA), as in step 2 of reaction sequence 2.
3. cis-Aconitate => Isocitrate. Reaction R01900 (acnA), as in step 2 of reaction sequence 2.
4. Isocitrate => Glyoxylate. Isocitrate <=> Succinate + Glyoxylate (R00479, EC 4.1.3.1). Catalysed by isocitrate/methylisocitrate lyase: aceA.
5. Acetyl-CoA + Glyoxylate <=> (S)-Malate. (S)-Malate + CoA <=> Acetyl-CoA + H2O + Glyoxylate (R00472, EC 2.3.3.9). Catalysed by malate synthase: aceB (N4264_02360).
6. (S)-Malate <=> Oxaloacetate. Reaction R00342 (N4264_21790), as in step 10 of reaction sequence 2.

Reaction sequence 5
1. beta-D-Glucose 6-phosphate => D-Glucono-1,5-lactone 6-phosphate. beta-D-Glucose 6-phosphate + NADP+ <=> D-Glucono-1,5-lactone 6-phosphate + NADPH + H+ (R02736, EC 1.1.1.363, 1.1.1.49). Catalysed by glucose-6-phosphate 1-dehydrogenase: zwf (N4264_04780).
2. D-Glucono-1,5-lactone 6-phosphate => 6-Phospho-D-gluconate. D-Glucono-1,5-lactone 6-phosphate + H2O <=> 6-Phospho-D-gluconate (R02035, EC 3.1.1.31). Catalysed by 6-phosphogluconolactonase: pgl (N4264_04785).
3. 6-Phospho-D-gluconate => 2-Dehydro-3-deoxy-6-phospho-D-gluconate. 6-Phospho-D-gluconate <=> 2-Dehydro-3-deoxy-6-phospho-D-gluconate + H2O (R02036, EC 4.2.1.12). Catalysed by phosphogluconate dehydratase: edd (N4264_04790).
4. 2-Dehydro-3-deoxy-6-phospho-D-gluconate <=> D-Glyceraldehyde 3-phosphate + Pyruvate (R05605, EC 4.1.2.14). Catalysed by 2-dehydro-3-deoxyphosphogluconate aldolase / (4S)-4-hydroxy-2-oxoglutarate aldolase: eda (N4264_04795).

Reaction sequence 6
1. Glycine + Lipoylprotein <=> [Protein]-S8-aminomethyldihydrolipoyllysine + CO2 (R03425, EC 1.4.4.2). Catalysed by glycine cleavage system P protein (glycine dehydrogenase): gcvP (N4264_16185).
2. [Protein]-S8-aminomethyldihydrolipoyllysine + Tetrahydrofolate <=> Dihydrolipoylprotein + 5,10-Methylenetetrahydrofolate + Ammonia (R04125, EC 2.1.2.10). Catalysed by glycine cleavage system T protein (aminomethyltransferase): gcvT (N4264_06925).
3. Dihydrolipoylprotein => Lipoylprotein. Dihydrolipoylprotein + NAD+ <=> Lipoylprotein + NADH + H+ (R03815, EC 1.8.1.4). Catalysed by dihydrolipoyl dehydrogenase: lpdA.
4. From the substrate of step 2: Glycine + Tetrahydrofolate => Ammonia + 5,10-Methylenetetrahydrofolate. Glycine + Tetrahydrofolate + NAD+ <=> 5,10-Methylenetetrahydrofolate + Ammonia + CO2 + NADH + H+ (R01221, EC 1.4.1.27). Catalysed by glycine cleavage system P protein (glycine dehydrogenase): gcvP; dihydrolipoyl dehydrogenase: lpdA; glycine cleavage system T protein (aminomethyltransferase): gcvT; glycine cleavage system H protein: gcvH (N4264_06930).

Reaction sequence 7 (genes listed for only part of it)
1. CO2 + D-Ribulose 1,5-bisphosphate => 3-Phospho-D-glycerate. Reaction R00024. No gene is listed for this step.
2. 3-Phospho-D-glycerate <=> 3-Phospho-D-glyceroyl phosphate. Reaction R01512 (N4264_24210), as in step 7 of reaction sequence 1.
3. 3-Phospho-D-glyceroyl phosphate <=> D-Glyceraldehyde 3-phosphate. Reaction R01061 (gap), as in step 6 of reaction sequence 1.
4. D-Glyceraldehyde 3-phosphate <=> Glycerone phosphate. Reaction R01015 (tpiA), as in step 5 of reaction sequence 1.
5. D-Glyceraldehyde 3-phosphate + Glycerone phosphate <=> D-Fructose 1,6-bisphosphate. Reaction R01068 (N4264_04335), as in step 4 of reaction sequence 1.
6. D-Fructose 1,6-bisphosphate => D-Fructose 6-phosphate. D-Fructose 1,6-bisphosphate + H2O <=> D-Fructose 6-phosphate + Orthophosphate (R00762, EC 3.1.3.11). Catalysed by fructose-1,6-bisphosphatase I: N4264_01735.
7. D-Fructose 6-phosphate + D-Glyceraldehyde 3-phosphate <=> D-Erythrose 4-phosphate + D-Xylulose 5-phosphate (R01067, EC 2.2.1.1). Catalysed by transketolase: tkt (N4264_04445).
8. D-Erythrose 4-phosphate + Glycerone phosphate => Sedoheptulose 1,7-bisphosphate. Sedoheptulose 1,7-bisphosphate <=> Glycerone phosphate + D-Erythrose 4-phosphate (R01829, EC 4.1.2.13). Catalysed by fructose-bisphosphate aldolase, class I: N4264_04335.
9. From the product of step 7: D-Erythrose 4-phosphate + D-Fructose 6-phosphate <=> Sedoheptulose 7-phosphate + D-Glyceraldehyde 3-phosphate. Reaction R08575. No gene is listed for this step.
10. From the product of step 8: Sedoheptulose 1,7-bisphosphate => Sedoheptulose 7-phosphate. Reaction R01845. No gene is listed for this step.
11. Sedoheptulose 7-phosphate + D-Glyceraldehyde 3-phosphate <=> D-Ribose 5-phosphate + D-Xylulose 5-phosphate (R01641, EC 2.2.1.1). Catalysed by transketolase: tkt.
12. D-Ribose 5-phosphate <=> D-Ribulose 5-phosphate (R01056, EC 5.3.1.6). Catalysed by ribose 5-phosphate isomerase A: rpiA (N4264_05820).
13. From the product of step 11: D-Xylulose 5-phosphate <=> D-Ribulose 5-phosphate. D-Ribulose 5-phosphate <=> D-Xylulose 5-phosphate (R01529, EC 5.1.3.1). Catalysed by ribulose-phosphate 3-epimerase: rpe (N4264_04150).
14. D-Ribulose 5-phosphate => D-Ribulose 1,5-bisphosphate. Reaction R01523. No gene is listed for this step.

Reaction sequence 8 (genes listed for only part of it)
1. Acetyl-CoA <=> Pyruvate. 2 Reduced ferredoxin + Acetyl-CoA + CO2 + 2 H+ <=> 2 Oxidized ferredoxin + Pyruvate + CoA (R01196, EC 1.2.7.11). Catalysed by 2-oxoglutarate/2-oxoacid ferredoxin oxidoreductase subunit alpha: N4264_09480; 2-oxoglutarate/2-oxoacid ferredoxin oxidoreductase subunit beta: N4264_09490.
2. Pyruvate => Phosphoenolpyruvate. ATP + Pyruvate + H2O <=> AMP + Phosphoenolpyruvate + Orthophosphate (R00199, EC 2.7.9.2). Catalysed by pyruvate, water dikinase: ppsA (N4264_10535).
3. Phosphoenolpyruvate => Oxaloacetate. Orthophosphate + Oxaloacetate <=> H2O + Phosphoenolpyruvate + CO2 (R00345, EC 4.1.1.31). Catalysed by phosphoenolpyruvate carboxylase: ppc (N4264_00665).
4. Oxaloacetate <=> (S)-Malate. Reaction R00342 (N4264_21790), as in step 10 of reaction sequence 2.
5. (S)-Malate <=> Fumarate. Reaction R01082 (N4264_18425, N4264_12435), as in step 9 of reaction sequence 2.
6. Fumarate <=> Succinate. Reaction R02164 (sdhA, N4264_18305, sdhC, sdhD), as in step 8 of reaction sequence 2.
7. Succinate <=> Succinyl-CoA. Reaction R00405 (sucD, sucC), as in step 7 of reaction sequence 2.
8. Succinyl-CoA <=> 2-Oxoglutarate. Reaction R01197 (N4264_09480, N4264_09490), as in the alternative to steps 4-5 of reaction sequence 2.
9. 2-Oxoglutarate <=> Isocitrate. Reaction R00267 (icd), as in step 3 of reaction sequence 2.
10. Isocitrate => cis-Aconitate. Reaction R01900 (acnA), as in step 2 of reaction sequence 2.
11. cis-Aconitate => Citrate. Reaction R01325 (acnA), as in step 2 of reaction sequence 2.
12. Citrate => (3S)-Citryl-CoA. Reaction R01322. No gene is listed for this step.
13. (3S)-Citryl-CoA => Oxaloacetate + Acetyl-CoA. Reaction R00354. No gene is listed for this step.

Reaction sequence 9 (genes listed for only part of it)
1. 3-Phospho-D-glycerate => 3-Phosphonooxypyruvate. 3-Phospho-D-glycerate + NAD+ <=> 3-Phosphonooxypyruvate + NADH + H+ (R01513, EC 1.1.1.95). Catalysed by D-3-phosphoglycerate dehydrogenase / 2-oxoglutarate reductase: serA (N4264_18015).
2. 3-Phosphonooxypyruvate => O-Phospho-L-serine. O-Phospho-L-serine + 2-Oxoglutarate <=> 3-Phosphonooxypyruvate + L-Glutamate (R04173, EC 2.6.1.52). Catalysed by phosphoserine aminotransferase: serC (N4264_18125).
3. O-Phospho-L-serine => L-Serine. Reaction R00582. No gene is listed for this step.

Further reactions
Acetyl-CoA => Malonyl-CoA. ATP + Acetyl-CoA + HCO3- <=> ADP + Orthophosphate + Malonyl-CoA (R00742, EC 6.4.1.2). Catalysed by acetyl-CoA carboxylase, biotin carboxylase subunit: accC (N4264_03790); acetyl-CoA carboxylase carboxyl transferase subunit alpha: N4264_09725, N4264_16315; acetyl-CoA carboxylase carboxyl transferase subunit beta: accD (N4264_19710); acetyl-CoA carboxylase biotin carboxyl carrier protein: accB (N4264_03795).
3-Hydroxypropionyl-CoA => Propenoyl-CoA. 3-Hydroxypropionyl-CoA <=> Propenoyl-CoA + H2O (R03045, EC 4.2.1.17). Catalysed by 3-hydroxyacyl-CoA dehydrogenase / enoyl-CoA hydratase / 3-hydroxybutyryl-CoA epimerase: N4264_08500.
Crotonoyl-CoA <=> (S)-3-Hydroxybutanoyl-CoA. (S)-3-Hydroxybutanoyl-CoA <=> Crotonoyl-CoA + H2O (R03026, EC 4.2.1.150, 4.2.1.17). Catalysed by short-chain-enoyl-CoA hydratase: N4264_21040; 3-hydroxyacyl-CoA dehydrogenase / enoyl-CoA hydratase / 3-hydroxybutyryl-CoA epimerase: N4264_08500.
(S)-3-Hydroxybutanoyl-CoA <=> Acetoacetyl-CoA. (S)-3-Hydroxybutanoyl-CoA + NAD+ <=> Acetoacetyl-CoA + NADH + H+ (R01975, EC 1.1.1.35). Catalysed by 3-hydroxyacyl-CoA dehydrogenase / enoyl-CoA hydratase / 3-hydroxybutyryl-CoA epimerase: N4264_08500; 3-hydroxyacyl-CoA dehydrogenase: N4264_17890.
Acetoacetyl-CoA <=> Acetyl-CoA. 2 Acetyl-CoA <=> CoA + Acetoacetyl-CoA (R00238, EC 2.3.1.9). Catalysed by acetyl-CoA C-acetyltransferase: N4264_02095, N4264_19070.
Acetoacetyl-CoA <=> (R)-3-Hydroxybutanoyl-CoA. (R)-3-Hydroxybutanoyl-CoA + NADP+ <=> Acetoacetyl-CoA + NADPH + H+ (R01977, EC 1.1.1.36). Catalysed by acetoacetyl-CoA reductase: phbB (N4264_12510), phbB (N4264_12520).
Glycine => L-Serine. 5,10-Methylenetetrahydrofolate + Glycine + H2O <=> Tetrahydrofolate + L-Serine (R00945, EC 2.1.2.1). Catalysed by glycine hydroxymethyltransferase: N4264_24030.
beta-D-Glucose 6-phosphate => D-Glucono-1,5-lactone 6-phosphate. beta-D-Glucose 6-phosphate + NAD+ <=> D-Glucono-1,5-lactone 6-phosphate + NADH + H+ (R10907, EC 1.1.1.363). Catalysed by glucose-6-phosphate 1-dehydrogenase: zwf.
Acetate => Acetyl-CoA. ATP + Acetate + CoA <=> AMP + Diphosphate + Acetyl-CoA (R00235, EC 6.2.1.1). Catalysed by acetyl-CoA synthetase: acs (N4264_01770).
10-Formyltetrahydrofolate => 5,10-Methenyltetrahydrofolate. 5,10-Methenyltetrahydrofolate + H2O <=> 10-Formyltetrahydrofolate + H+ (R01655, EC 3.5.4.9). Catalysed by methylenetetrahydrofolate dehydrogenase (NADP+) / methenyltetrahydrofolate cyclohydrolase: folD (N4264_17825).
5,10-Methenyltetrahydrofolate => 5,10-Methylenetetrahydrofolate. 5,10-Methylenetetrahydrofolate + NADP+ <=> 5,10-Methenyltetrahydrofolate + NADPH (R01220, EC 1.5.1.5). Catalysed by methylenetetrahydrofolate dehydrogenase (NADP+) / methenyltetrahydrofolate cyclohydrolase: folD.
5,10-Methylenetetrahydrofolate => 5-Methyltetrahydrofolate. 5-Methyltetrahydrofolate + NAD+ <=> 5,10-Methylenetetrahydrofolate + NADH + H+ (R07168, EC 1.5.1.54). Catalysed by methylenetetrahydrofolate reductase (NADH): metF (N4264_06445).
3-Oxopropanoate => Acetyl-CoA. 3-Oxopropanoate + CoA + NAD+ <=> Acetyl-CoA + CO2 + NADH + H+ (R00705, EC 1.2.1.18, 1.2.1.27). Catalysed by malonate-semialdehyde dehydrogenase (acetylating) / methylmalonate-semialdehyde dehydrogenase: N4264_03925.
3-Oxopropanoate => Acetyl-CoA. 3-Oxopropanoate + CoA + NADP+ <=> Acetyl-CoA + CO2 + NADPH + H+ (R00706, EC 1.2.1.18). Catalysed by malonate-semialdehyde dehydrogenase (acetylating) / methylmalonate-semialdehyde dehydrogenase: N4264_03925.
(S)-Malate <=> Pyruvate + CO2. (S)-Malate + NADP+ <=> Pyruvate + CO2 + NADPH + H+ (R00216, EC 1.1.1.40). Catalysed by malate dehydrogenase (oxaloacetate-decarboxylating)(NADP+): N4264_04055.
O-Acetyl-L-serine + Hydrogen sulfide => L-Cysteine. O-Acetyl-L-serine + Hydrogen sulfide <=> L-Cysteine + Acetate (R00897, EC 2.5.1.47). Catalysed by cysteine synthase: cysK (N4264_04360), cysK (N4264_22745).
D-Ribose 5-phosphate <=> 5-Phospho-alpha-D-ribose 1-diphosphate. ATP + D-Ribose 5-phosphate <=> AMP + 5-Phospho-alpha-D-ribose 1-diphosphate (R01049, EC 2.7.6.1). Catalysed by ribose-phosphate pyrophosphokinase: N4264_14595, N4264_14980, N4264_22180.
Pyruvate => Acetyl-CoA. Pyruvate + CoA + NAD+ <=> Acetyl-CoA + CO2 + NADH + H+ (R00209, EC 1.2.1.104). Catalysed by pyruvate dehydrogenase E1 component: aceE (N4264_04060); dihydrolipoyl dehydrogenase: lpdA; pyruvate dehydrogenase E2 component (dihydrolipoyllysine-residue acetyltransferase): N4264_25110.
2-Oxoglutarate => Succinyl-CoA. 2-Oxoglutarate + CoA + NAD+ <=> Succinyl-CoA + CO2 + NADH + H+ (R08549, EC 1.2.1.105). Catalysed by 2-oxoglutarate dehydrogenase E1 component: N4264_12415; dihydrolipoyl dehydrogenase: lpdA; 2-oxoglutarate dehydrogenase E2 component (dihydrolipoamide succinyltransferase): odhB.
alpha-D-Glucose 6-phosphate <=> beta-D-Fructose 6-phosphate (R02740, EC 5.3.1.9). Catalysed by glucose-6-phosphate isomerase: pgi.
L-Serine => Ammonia + Pyruvate. L-Serine <=> Pyruvate + Ammonia (R00220, EC 4.3.1.17, 4.3.1.19). Catalysed by L-serine dehydratase: N4264_23165; threonine dehydratase: N4264_00565, N4264_02565, N4264_05940; L-serine/L-threonine ammonia-lyase: N4264_03740.
Formate => CO2. Formate + NAD+ <=> H+ + CO2 + NADH (R00519, EC 1.17.1.9). Catalysed by formate dehydrogenase major subunit: fdhF (N4264_24560); formate dehydrogenase iron-sulfur subunit: N4264_24565; formate dehydrogenase subunit delta: N4264_24550; formate dehydrogenase subunit gamma: N4264_24570.
Formaldehyde => Formate. S-Formylglutathione + H2O <=> Formate + Glutathione (R00527, EC 3.1.2.12). Catalysed by S-formylglutathione hydrolase: fghA (N4264_00640).
Formaldehyde => Formate. S-(Hydroxymethyl)glutathione + NAD+ <=> S-Formylglutathione + NADH + H+ (R06983, EC 1.1.1.284). Catalysed by S-(hydroxymethyl)glutathione dehydrogenase / alcohol dehydrogenase: N4264_00645.

This pathway is Carbon metabolism - Tahibacter amnicola.
KEGG pathway tamn01200
Class: Pathway map

Modules complete in this genome
Citrate cycle, first carbon oxidation, oxaloacetate => 2-oxoglutarate (M00010)
Citrate cycle, second carbon oxidation, 2-oxoglutarate => oxaloacetate (M00011)
Glyoxylate cycle (M00012)
Glycolysis, core module involving three-carbon compounds (M00002)
PRPP biosynthesis, ribose-5P => PRPP (M00005)
Glycolysis (Embden-Meyerhof pathway), glucose => pyruvate (M00001)
Entner-Doudoroff pathway, glucose-6P => glyceraldehyde-3P + pyruvate (M00008)
Citrate cycle (TCA cycle, Krebs cycle) (M00009)
Glycine cleavage system (M00621)
CAM (Crassulacean acid metabolism), dark (M00168)
Pyruvate oxidation, pyruvate => acetyl-CoA (M00307)
Methylcitrate cycle (M00982)
